# Biosynthesis of secondary metabolites - Thermobifida fusca (part 1 of 3)
KEGG pathway tfu01110
Organism: Thermobifida fusca (Prokaryotes > Bacteria > Actinomycetota > Thermobifida)
The steps and any description are KEGG's general ones. This genome's genes are matched to them by orthology.
Class: Pathway map

Heme biosynthesis, plants and bacteria, glutamate => heme (module M00121, complete in this genome):
Step 1: L-Glutamate <=> L-Glutamyl-tRNA(Glu). tRNA(Glu) + L-Glutamate + ATP <=> L-Glutamyl-tRNA(Glu) + Diphosphate + AMP (R05578, EC 6.1.1.17). Catalysed by glutamyl-tRNA synthetase: Tfu_0623.
Step 2: L-Glutamyl-tRNA(Glu) <=> (S)-4-Amino-5-oxopentanoate. L-Glutamyl-tRNA(Glu) + NADPH + H+ <=> (S)-4-Amino-5-oxopentanoate + tRNA(Glu) + NADP+ (R04109, EC 1.2.1.70). Catalysed by glutamyl-tRNA reductase: Tfu_2733.
Step 3: (S)-4-Amino-5-oxopentanoate <=> 5-Aminolevulinate. 5-Aminolevulinate <=> (S)-4-Amino-5-oxopentanoate (R02272, EC 5.4.3.8). Catalysed by glutamate-1-semialdehyde 2,1-aminomutase: Tfu_2726.
Step 4: 5-Aminolevulinate <=> Porphobilinogen. 2 5-Aminolevulinate <=> Porphobilinogen + 2 H2O (R00036, EC 4.2.1.24). Catalysed by porphobilinogen synthase: Tfu_2730.
Step 5: Porphobilinogen <=> Hydroxymethylbilane. 4 Porphobilinogen + H2O <=> Hydroxymethylbilane + 4 Ammonia (R00084, EC 2.5.1.61). Catalysed by hydroxymethylbilane synthase: Tfu_2732.
Step 6: Hydroxymethylbilane <=> Uroporphyrinogen III. Hydroxymethylbilane <=> Uroporphyrinogen III + H2O (R03165, EC 4.2.1.75). Catalysed by uroporphyrinogen III methyltransferase / synthase: Tfu_2731.
Step 7: Uroporphyrinogen III <=> Coproporphyrinogen III. Uroporphyrinogen III <=> Coproporphyrinogen III + 4 CO2 (R03197, EC 4.1.1.37). Catalysed by uroporphyrinogen decarboxylase: Tfu_1899.
Step 8: Coproporphyrinogen III <=> Protoporphyrinogen IX. Coproporphyrinogen III + 2 S-Adenosyl-L-methionine <=> Protoporphyrinogen IX + 2 CO2 + 2 L-Methionine + 2 5'-Deoxyadenosine (R06895, EC 1.3.98.3). Catalysed by oxygen-independent coproporphyrinogen III oxidase: Tfu_0739.
Step 9: Protoporphyrinogen IX <=> Protoporphyrin. Protoporphyrinogen IX + 3 Oxygen <=> Protoporphyrin + 3 Hydrogen peroxide (R03222, EC 1.3.3.4). Catalysed by protoporphyrinogen/coproporphyrinogen III oxidase: Tfu_1897. Alternatively: Protoporphyrinogen IX + 3 Quinone <=> Protoporphyrin + 3 Hydroquinone (R09489, EC 1.3.5.3). Catalysed by menaquinone-dependent protoporphyrinogen oxidase: Tfu_3023.
Step 10: Protoporphyrin <=> Heme. Protoporphyrin + Fe2+ <=> Heme + 2 H+ (R00310, EC 4.98.1.1). Catalysed by protoporphyrin/coproporphyrin ferrochelatase: Tfu_1945.

Valine/isoleucine biosynthesis, pyruvate => valine / 2-oxobutanoate => isoleucine (module M00019, complete in this genome):
Step 1: Pyruvate <=> (S)-2-Acetolactate. (S)-2-Acetolactate + CO2 <=> 2 Pyruvate (R00226, EC 2.2.1.6). Catalysed by acetolactate synthase I/II/III large subunit: Tfu_0611; acetolactate synthase I/III small subunit: Tfu_0612.
Step 2: (S)-2-Acetolactate <=> 3-Hydroxy-3-methyl-2-oxobutanoic acid (R05071, EC 1.1.1.86). Catalysed by ketol-acid reductoisomerase: Tfu_0613.
Step 3: 3-Hydroxy-3-methyl-2-oxobutanoic acid <=> (R)-2,3-Dihydroxy-3-methylbutanoate. (R)-2,3-Dihydroxy-3-methylbutanoate + NADP+ <=> 3-Hydroxy-3-methyl-2-oxobutanoic acid + NADPH + H+ (R04440, EC 1.1.1.86). Catalysed by ketol-acid reductoisomerase: Tfu_0613.
Alternative to steps 2-3: (S)-2-Acetolactate => (R)-2,3-Dihydroxy-3-methylbutanoate. (R)-2,3-Dihydroxy-3-methylbutanoate + NADP+ <=> (S)-2-Acetolactate + NADPH + H+ (R04439, EC 1.1.1.86). Catalysed by ketol-acid reductoisomerase: Tfu_0613.
Step 4: (R)-2,3-Dihydroxy-3-methylbutanoate <=> 3-Methyl-2-oxobutanoic acid. (R)-2,3-Dihydroxy-3-methylbutanoate <=> 3-Methyl-2-oxobutanoic acid + H2O (R04441, EC 4.2.1.9). Catalysed by dihydroxy-acid dehydratase: Tfu_2209.
Step 5: 3-Methyl-2-oxobutanoic acid <=> L-Valine. L-Valine + 2-Oxoglutarate <=> 3-Methyl-2-oxobutanoic acid + L-Glutamate (R01214, EC 2.6.1.42). Catalysed by branched-chain amino acid aminotransferase: Tfu_0616, Tfu_2112.
Step 6: New starting compound: 2-Oxobutanoate <=> (S)-2-Aceto-2-hydroxybutanoate. Pyruvate + 2-Oxobutanoate <=> (S)-2-Aceto-2-hydroxybutanoate + CO2 (R08648, EC 2.2.1.6). Catalysed by acetolactate synthase I/II/III large subunit: Tfu_0611; acetolactate synthase I/III small subunit: Tfu_0612.
Step 7: (S)-2-Aceto-2-hydroxybutanoate <=> (R)-3-Hydroxy-3-methyl-2-oxopentanoate (R05069, EC 1.1.1.86). Catalysed by ketol-acid reductoisomerase: Tfu_0613.
Step 8: (R)-3-Hydroxy-3-methyl-2-oxopentanoate <=> (R)-2,3-Dihydroxy-3-methylpentanoate. (R)-2,3-Dihydroxy-3-methylpentanoate + NADP+ <=> (R)-3-Hydroxy-3-methyl-2-oxopentanoate + NADPH + H+ (R05068, EC 1.1.1.86). Catalysed by ketol-acid reductoisomerase: Tfu_0613.
Step 9: (R)-2,3-Dihydroxy-3-methylpentanoate <=> (S)-3-Methyl-2-oxopentanoic acid. (R)-2,3-Dihydroxy-3-methylpentanoate <=> (S)-3-Methyl-2-oxopentanoic acid + H2O (R05070, EC 4.2.1.9). Catalysed by dihydroxy-acid dehydratase: Tfu_2209.
Step 10: (S)-3-Methyl-2-oxopentanoic acid <=> L-Isoleucine. L-Isoleucine + 2-Oxoglutarate <=> (S)-3-Methyl-2-oxopentanoic acid + L-Glutamate (R02199, EC 2.6.1.42). Catalysed by branched-chain amino acid aminotransferase: Tfu_0616, Tfu_2112.

Histidine biosynthesis, PRPP => histidine (module M00026, complete in this genome):
Step 1: 5-Phospho-alpha-D-ribose 1-diphosphate <=> 1-(5-Phospho-D-ribosyl)-ATP. 1-(5-Phospho-D-ribosyl)-ATP + Diphosphate <=> ATP + 5-Phospho-alpha-D-ribose 1-diphosphate (R01071, EC 2.4.2.17). Catalysed by ATP phosphoribosyltransferase: Tfu_0174.
Step 2: 1-(5-Phospho-D-ribosyl)-ATP <=> Phosphoribosyl-AMP. 1-(5-Phospho-D-ribosyl)-ATP + H2O <=> Phosphoribosyl-AMP + Diphosphate (R04035, EC 3.6.1.31). Catalysed by phosphoribosyl-ATP pyrophosphohydrolase: Tfu_0175.
Step 3: Phosphoribosyl-AMP <=> 5-(5-Phospho-D-ribosylaminoformimino)-1-(5-phosphoribosyl)-imidazole-4-carboxamide. Phosphoribosyl-AMP + H2O <=> 5-(5-Phospho-D-ribosylaminoformimino)-1-(5-phosphoribosyl)-imidazole-4-carboxamide (R04037, EC 3.5.4.19). Catalysed by phosphoribosyl-AMP cyclohydrolase: Tfu_1159.
Step 4: 5-(5-Phospho-D-ribosylaminoformimino)-1-(5-phosphoribosyl)-imidazole-4-carboxamide <=> N-(5'-Phospho-D-1'-ribulosylformimino)-5-amino-1-(5''-phospho-D-ribosyl)-4-imidazolecarboxamide (R04640, EC 5.3.1.16). Catalysed by phosphoribosyl isomerase A: Tfu_1155.
Step 5: N-(5'-Phospho-D-1'-ribulosylformimino)-5-amino-1-(5''-phospho-D-ribosyl)-4-imidazolecarboxamide <=> D-erythro-1-(Imidazol-4-yl)glycerol 3-phosphate. N-(5'-Phospho-D-1'-ribulosylformimino)-5-amino-1-(5''-phospho-D-ribosyl)-4-imidazolecarboxamide + L-Glutamine <=> D-erythro-1-(Imidazol-4-yl)glycerol 3-phosphate + 1-(5'-Phosphoribosyl)-5-amino-4-imidazolecarboxamide + L-Glutamate (R04558, EC 4.3.2.10). Catalysed by imidazole glycerol-phosphate synthase subunit HisF: Tfu_1156; imidazole glycerol-phosphate synthase subunit HisH: Tfu_1154.
Step 6: D-erythro-1-(Imidazol-4-yl)glycerol 3-phosphate <=> 3-(Imidazol-4-yl)-2-oxopropyl phosphate. D-erythro-1-(Imidazol-4-yl)glycerol 3-phosphate <=> 3-(Imidazol-4-yl)-2-oxopropyl phosphate + H2O (R03457, EC 4.2.1.19). Catalysed by imidazoleglycerol-phosphate dehydratase: Tfu_1152.
Step 7: 3-(Imidazol-4-yl)-2-oxopropyl phosphate <=> L-Histidinol phosphate. L-Histidinol phosphate + 2-Oxoglutarate <=> 3-(Imidazol-4-yl)-2-oxopropyl phosphate + L-Glutamate (R03243, EC 2.6.1.9). Catalysed by histidinol-phosphate aminotransferase: Tfu_1151, Tfu_2223, Tfu_3018.
Step 8: L-Histidinol phosphate <=> L-Histidinol. L-Histidinol phosphate + H2O <=> L-Histidinol + Orthophosphate (R03013, EC 3.1.3.15). Catalysed by histidinol-phosphatase: Tfu_0542.
Step 9: L-Histidinol <=> L-Histidinal. L-Histidinol + NAD+ <=> L-Histidinal + NADH + H+ (R03012, EC 1.1.1.23). Catalysed by histidinol dehydrogenase: Tfu_1150.
Step 10: L-Histidinal <=> L-Histidine. L-Histidinal + H2O + NAD+ <=> L-Histidine + NADH + H+ (R01163, EC 1.1.1.23). Catalysed by histidinol dehydrogenase: Tfu_1150.

Siroheme biosynthesis, glutamyl-tRNA => siroheme (module M00846, complete in this genome):
Step 1: L-Glutamyl-tRNA(Glu) <=> (S)-4-Amino-5-oxopentanoate. Reaction R04109 (Tfu_2733), as in step 2 of module M00121.
Step 2: (S)-4-Amino-5-oxopentanoate <=> 5-Aminolevulinate. Reaction R02272 (Tfu_2726), as in step 3 of module M00121.
Step 3: 5-Aminolevulinate <=> Porphobilinogen. Reaction R00036 (Tfu_2730), as in step 4 of module M00121.
Step 4: Porphobilinogen <=> Hydroxymethylbilane. Reaction R00084 (Tfu_2732), as in step 5 of module M00121.
Step 5: Hydroxymethylbilane <=> Uroporphyrinogen III. Reaction R03165 (Tfu_2731), as in step 6 of module M00121.
Step 6: Uroporphyrinogen III <=> Precorrin 2. 2 S-Adenosyl-L-methionine + Uroporphyrinogen III <=> 2 S-Adenosyl-L-homocysteine + Precorrin 2 (R03194, EC 2.1.1.107). Catalysed by uroporphyrin-III C-methyltransferase / precorrin-2 dehydrogenase / sirohydrochlorin ferrochelatase: Tfu_2221; uroporphyrinogen III methyltransferase / synthase: Tfu_2731.
Step 7: Precorrin 2 <=> Sirohydrochlorin. Precorrin 2 + NAD+ <=> Sirohydrochlorin + NADH + H+ (R03947, EC 1.3.1.76). Catalysed by uroporphyrin-III C-methyltransferase / precorrin-2 dehydrogenase / sirohydrochlorin ferrochelatase: Tfu_2221.
Step 8: Sirohydrochlorin <=> Siroheme. Siroheme + 2 H+ <=> Fe2+ + Sirohydrochlorin (R02864, EC 4.99.1.4). Catalysed by uroporphyrin-III C-methyltransferase / precorrin-2 dehydrogenase / sirohydrochlorin ferrochelatase: Tfu_2221.

Tryptophan biosynthesis, chorismate => tryptophan (module M00023, complete in this genome):
Step 1: Chorismate <=> Anthranilate. Chorismate + Ammonia <=> Anthranilate + Pyruvate + H2O (R00985, EC 4.1.3.27). Catalysed by anthranilate synthase: Tfu_1386. Alternatively: Chorismate + L-Glutamine <=> Anthranilate + Pyruvate + L-Glutamate (R00986, EC 4.1.3.27). Catalysed by anthranilate synthase: Tfu_1386.
Step 2: Anthranilate <=> N-(5-Phospho-D-ribosyl)anthranilate. N-(5-Phospho-D-ribosyl)anthranilate + Diphosphate <=> Anthranilate + 5-Phospho-alpha-D-ribose 1-diphosphate (R01073, EC 2.4.2.18). Catalysed by anthranilate phosphoribosyltransferase: Tfu_1024.
Step 3: N-(5-Phospho-D-ribosyl)anthranilate <=> 1-(2-Carboxyphenylamino)-1-deoxy-D-ribulose 5-phosphate (R03509, EC 5.3.1.24). Catalysed by phosphoribosyl isomerase A: Tfu_1155.
Step 4: 1-(2-Carboxyphenylamino)-1-deoxy-D-ribulose 5-phosphate <=> Indoleglycerol phosphate. 1-(2-Carboxyphenylamino)-1-deoxy-D-ribulose 5-phosphate <=> Indoleglycerol phosphate + CO2 + H2O (R03508, EC 4.1.1.48). Catalysed by indole-3-glycerol phosphate synthase: Tfu_1164.
Step 5: Indoleglycerol phosphate <=> L-Tryptophan. L-Serine + Indoleglycerol phosphate <=> L-Tryptophan + D-Glyceraldehyde 3-phosphate + H2O (R02722, EC 4.2.1.20). Catalysed by tryptophan synthase alpha chain: Tfu_1166; tryptophan synthase beta chain: Tfu_1165.

Glyoxylate cycle (module M00012, complete in this genome):
Step 1: Acetyl-CoA + Oxaloacetate <=> Citrate. Citrate + CoA <=> Acetyl-CoA + H2O + Oxaloacetate (R00351, EC 2.3.3.1). Catalysed by citrate synthase: Tfu_0247.
Step 2: Citrate <=> cis-Aconitate. Citrate <=> cis-Aconitate + H2O (R01325, EC 4.2.1.3). Catalysed by aconitate hydratase A / 2-methylisocitrate dehydratase: Tfu_1925.
Step 3: cis-Aconitate <=> Isocitrate. Isocitrate <=> cis-Aconitate + H2O (R01900, EC 4.2.1.3). Catalysed by aconitate hydratase A / 2-methylisocitrate dehydratase: Tfu_1925.
Step 4: Isocitrate <=> Glyoxylate. Isocitrate <=> Succinate + Glyoxylate (R00479, EC 4.1.3.1). Catalysed by isocitrate/methylisocitrate lyase: Tfu_1377.
Step 5: Acetyl-CoA + Glyoxylate <=> (S)-Malate. (S)-Malate + CoA <=> Acetyl-CoA + H2O + Glyoxylate (R00472, EC 2.3.3.9). Catalysed by malate synthase: Tfu_0819.
Step 6: (S)-Malate <=> Oxaloacetate. (S)-Malate + NAD+ <=> Oxaloacetate + NADH + H+ (R00342, EC 1.1.1.37). Catalysed by malate dehydrogenase: Tfu_0092.

Threonine biosynthesis, aspartate => homoserine => threonine (module M00018, complete in this genome):
Step 1: L-Aspartate <=> 4-Phospho-L-aspartate. ATP + L-Aspartate <=> ADP + 4-Phospho-L-aspartate (R00480, EC 2.7.2.4). Catalysed by aspartate kinase: Tfu_0043.
Step 2: 4-Phospho-L-aspartate <=> L-Aspartate 4-semialdehyde. L-Aspartate 4-semialdehyde + Orthophosphate + NADP+ <=> 4-Phospho-L-aspartate + NADPH + H+ (R02291, EC 1.2.1.11). Catalysed by aspartate-semialdehyde dehydrogenase: Tfu_0042.
Step 3: L-Aspartate 4-semialdehyde <=> L-Homoserine. L-Homoserine + NAD+ <=> L-Aspartate 4-semialdehyde + NADH + H+ (R01773, EC 1.1.1.3). Catalysed by homoserine dehydrogenase: Tfu_2424. Alternatively: L-Homoserine + NADP+ <=> L-Aspartate 4-semialdehyde + NADPH + H+ (R01775, EC 1.1.1.3). Catalysed by homoserine dehydrogenase: Tfu_2424.
Step 4: L-Homoserine <=> O-Phospho-L-homoserine. ATP + L-Homoserine <=> ADP + O-Phospho-L-homoserine (R01771, EC 2.7.1.39). Catalysed by homoserine kinase: Tfu_2422.
Step 5: O-Phospho-L-homoserine <=> L-Threonine. O-Phospho-L-homoserine + H2O <=> L-Threonine + Orthophosphate (R01466, EC 4.2.3.1). Catalysed by threonine synthase: Tfu_0226, Tfu_2423.

Lycopene biosynthesis, geranylgeranyl-PP => lycopene (module M00097, complete in this genome):
Step 1: Geranylgeranyl diphosphate <=> Prephytoene diphosphate. 2 Geranylgeranyl diphosphate <=> Diphosphate + Prephytoene diphosphate (R02065, EC 2.5.1.32). Catalysed by 15-cis-phytoene synthase: Tfu_3076.
Step 2: Prephytoene diphosphate <=> 15-cis-Phytoene. Prephytoene diphosphate <=> Diphosphate + 15-cis-Phytoene (R04218, EC 2.5.1.32). Catalysed by 15-cis-phytoene synthase: Tfu_3076.
Step 3: 15-cis-Phytoene <=> 15,9'-dicis-Phytofluene. Reaction R09653. No gene is listed for this step.
Step 4: 15,9'-dicis-Phytofluene <=> 9,15,9'-tricis-zeta-Carotene. Reaction R09654. No gene is listed for this step.
Step 5: 9,15,9'-tricis-zeta-Carotene <=> 9,9'-dicis-zeta-Carotene. Reaction R09655. No gene is listed for this step.
Step 6: 9,9'-dicis-zeta-Carotene <=> 7,9,9'-tricis-Neurosporene. Reaction R09656. No gene is listed for this step.
Step 7: 7,9,9'-tricis-Neurosporene <=> 7,9,7',9'-tetracis-Lycopene. Reaction R09658. No gene is listed for this step.
Step 8: 7,9,7',9'-tetracis-Lycopene <=> Lycopene. Reaction R07512. No gene is listed for this step.
Step 9: From the product of step 2: 15-cis-Phytoene <=> all-trans-Phytofluene. 15-cis-Phytoene + Acceptor <=> all-trans-Phytofluene + Reduced acceptor (R09692, EC 1.3.99.28, 1.3.99.29, 1.3.99.31). Catalysed by phytoene desaturase: Tfu_3075.
Step 10: all-trans-Phytofluene <=> all-trans-zeta-Carotene. all-trans-Phytofluene + Acceptor <=> all-trans-zeta-Carotene + Reduced acceptor (R04787, EC 1.3.99.28, 1.3.99.29, 1.3.99.31). Catalysed by phytoene desaturase: Tfu_3075.
Step 11: all-trans-zeta-Carotene <=> all-trans-Neurosporene. all-trans-zeta-Carotene + Reduced acceptor + Oxygen <=> all-trans-Neurosporene + 2 H2O + Acceptor (R04798, EC 1.3.99.26, 1.3.99.28, 1.3.99.31). Catalysed by phytoene desaturase: Tfu_3075.
Step 12: all-trans-Neurosporene <=> Lycopene. all-trans-Neurosporene + Reduced acceptor + Oxygen <=> Lycopene + Acceptor + 2 H2O (R04800, EC 1.3.99.26, 1.3.99.31). Catalysed by phytoene desaturase: Tfu_3075.

Leucine biosynthesis, 2-oxoisovalerate => 2-oxoisocaproate (module M00432, complete in this genome):
Step 1: 3-Methyl-2-oxobutanoic acid + Acetyl-CoA <=> alpha-Isopropylmalate. alpha-Isopropylmalate + CoA <=> Acetyl-CoA + 3-Methyl-2-oxobutanoic acid + H2O (R01213, EC 2.3.3.13). Catalysed by 2-isopropylmalate synthase: Tfu_0617, Tfu_0850.
Step 2: alpha-Isopropylmalate <=> (2R,3S)-3-Isopropylmalate. alpha-Isopropylmalate <=> 2-Isopropylmaleate + H2O (R03968, EC 4.2.1.33). Catalysed by 3-isopropylmalate/(R)-2-methylmalate dehydratase large subunit: Tfu_0626; 3-isopropylmalate/(R)-2-methylmalate dehydratase small subunit: Tfu_0627. Then: (2R,3S)-3-Isopropylmalate <=> 2-Isopropylmaleate + H2O (R04001, EC 4.2.1.33). Catalysed by 3-isopropylmalate/(R)-2-methylmalate dehydratase large subunit: Tfu_0626; 3-isopropylmalate/(R)-2-methylmalate dehydratase small subunit: Tfu_0627.
Step 3: (2R,3S)-3-Isopropylmalate => 4-Methyl-2-oxopentanoate. (2R,3S)-3-Isopropylmalate + NAD+ <=> (2S)-2-Isopropyl-3-oxosuccinate + NADH + H+ (R04426, EC 1.1.1.85). Catalysed by 3-isopropylmalate dehydrogenase: Tfu_0615. Then: 4-Methyl-2-oxopentanoate + CO2 <=> (2S)-2-Isopropyl-3-oxosuccinate (R01652). Non-enzymatic.

C5 isoprenoid biosynthesis, non-mevalonate pathway (module M00096, partly present):
Step 1: D-Glyceraldehyde 3-phosphate + Pyruvate <=> 1-Deoxy-D-xylulose 5-phosphate. Pyruvate + D-Glyceraldehyde 3-phosphate <=> 1-Deoxy-D-xylulose 5-phosphate + CO2 (R05636, EC 2.2.1.7). Catalysed by 1-deoxy-D-xylulose-5-phosphate synthase: Tfu_1917.
Step 2: 1-Deoxy-D-xylulose 5-phosphate <=> 2-C-Methyl-D-erythritol 4-phosphate. 2-C-Methyl-D-erythritol 4-phosphate + NADP+ <=> 1-Deoxy-D-xylulose 5-phosphate + NADPH + H+ (R05688, EC 1.1.1.267). Catalysed by 1-deoxy-D-xylulose-5-phosphate reductoisomerase: Tfu_0747.
Step 3: 2-C-Methyl-D-erythritol 4-phosphate <=> 4-(Cytidine 5'-diphospho)-2-C-methyl-D-erythritol. 2-C-Methyl-D-erythritol 4-phosphate + CTP <=> 4-(Cytidine 5'-diphospho)-2-C-methyl-D-erythritol + Diphosphate (R05633, EC 2.7.7.60). Catalysed by 2-C-methyl-D-erythritol 4-phosphate cytidylyltransferase: Tfu_2539.
Step 4: 4-(Cytidine 5'-diphospho)-2-C-methyl-D-erythritol <=> 2-Phospho-4-(cytidine 5'-diphospho)-2-C-methyl-D-erythritol. 4-(Cytidine 5'-diphospho)-2-C-methyl-D-erythritol + ATP <=> 2-Phospho-4-(cytidine 5'-diphospho)-2-C-methyl-D-erythritol + ADP (R05634, EC 2.7.1.148). Catalysed by 4-diphosphocytidyl-2-C-methyl-D-erythritol kinase: Tfu_0407.
Step 5: 2-Phospho-4-(cytidine 5'-diphospho)-2-C-methyl-D-erythritol <=> 2-C-Methyl-D-erythritol 2,4-cyclodiphosphate. 2-Phospho-4-(cytidine 5'-diphospho)-2-C-methyl-D-erythritol <=> 2-C-Methyl-D-erythritol 2,4-cyclodiphosphate + CMP (R05637, EC 4.6.1.12). Catalysed by 2-C-methyl-D-erythritol 2,4-cyclodiphosphate synthase: Tfu_2906.
Step 6: 2-C-Methyl-D-erythritol 2,4-cyclodiphosphate <=> 1-Hydroxy-2-methyl-2-butenyl 4-diphosphate. 2-C-Methyl-D-erythritol 2,4-cyclodiphosphate + 2 Reduced ferredoxin <=> 1-Hydroxy-2-methyl-2-butenyl 4-diphosphate + H2O + 2 Oxidized ferredoxin (R08689, EC 1.17.7.1). Catalysed by (E)-4-hydroxy-3-methylbut-2-enyl-diphosphate synthase: Tfu_0749. Alternatively: 1-Hydroxy-2-methyl-2-butenyl 4-diphosphate + H2O + Oxidized flavodoxin <=> 2-C-Methyl-D-erythritol 2,4-cyclodiphosphate + Reduced flavodoxin (R10859, EC 1.17.7.3). Catalysed by (E)-4-hydroxy-3-methylbut-2-enyl-diphosphate synthase: Tfu_0749.
Step 7: 1-Hydroxy-2-methyl-2-butenyl 4-diphosphate <=> Isopentenyl diphosphate. 1-Hydroxy-2-methyl-2-butenyl 4-diphosphate + 2 Reduced ferredoxin + 2 H+ <=> Isopentenyl diphosphate + 2 Oxidized ferredoxin + H2O (R05884, EC 1.17.7.4). Catalysed by 4-hydroxy-3-methylbut-2-en-1-yl diphosphate reductase: Tfu_0471.
Step 8: Isopentenyl diphosphate <=> Dimethylallyl diphosphate. Reaction R01123. No gene is listed for this step.

Lysine biosynthesis, DAP aminotransferase pathway, aspartate => lysine (module M00527, partly present):
Step 1: L-Aspartate <=> 4-Phospho-L-aspartate. Reaction R00480 (Tfu_0043), as in step 1 of module M00018.
Step 2: 4-Phospho-L-aspartate <=> L-Aspartate 4-semialdehyde. Reaction R02291 (Tfu_0042), as in step 2 of module M00018.
Step 3: L-Aspartate 4-semialdehyde <=> (2S,4S)-4-Hydroxy-2,3,4,5-tetrahydrodipicolinate. L-Aspartate 4-semialdehyde + Pyruvate <=> (2S,4S)-4-Hydroxy-2,3,4,5-tetrahydrodipicolinate + H2O (R10147, EC 4.3.3.7). Catalysed by 4-hydroxy-tetrahydrodipicolinate synthase: Tfu_0791, Tfu_1715.
Step 4: (2S,4S)-4-Hydroxy-2,3,4,5-tetrahydrodipicolinate <=> 2,3,4,5-Tetrahydrodipicolinate. 2,3,4,5-Tetrahydrodipicolinate + NAD+ + H2O <=> (2S,4S)-4-Hydroxy-2,3,4,5-tetrahydrodipicolinate + NADH + H+ (R04198, EC 1.17.1.8). Catalysed by 4-hydroxy-tetrahydrodipicolinate reductase: Tfu_0786. Alternatively: 2,3,4,5-Tetrahydrodipicolinate + NADP+ + H2O <=> (2S,4S)-4-Hydroxy-2,3,4,5-tetrahydrodipicolinate + NADPH + H+ (R04199, EC 1.17.1.8). Catalysed by 4-hydroxy-tetrahydrodipicolinate reductase: Tfu_0786.
Step 5: 2,3,4,5-Tetrahydrodipicolinate <=> LL-2,6-Diaminoheptanedioate. Reaction R07613. No gene is listed for this step.
Step 6: LL-2,6-Diaminoheptanedioate <=> meso-2,6-Diaminoheptanedioate (R02735, EC 5.1.1.7). Catalysed by diaminopimelate epimerase: Tfu_0816.
Step 7: meso-2,6-Diaminoheptanedioate <=> L-Lysine. meso-2,6-Diaminoheptanedioate <=> L-Lysine + CO2 (R00451, EC 4.1.1.20). Catalysed by diaminopimelate decarboxylase: Tfu_2425.

Menaquinone biosynthesis, chorismate (+ polyprenyl-PP) => menaquinol (module M00116, partly present):
Step 1: Chorismate <=> Isochorismate (R01717, EC 5.4.4.2). Catalysed by isochorismate synthase: Tfu_1872; menaquinone-specific isochorismate synthase: Tfu_1413.
Step 2: Isochorismate <=> 2-Succinyl-5-enolpyruvyl-6-hydroxy-3-cyclohexene-1-carboxylate. Isochorismate + 2-Oxoglutarate <=> 2-Succinyl-5-enolpyruvyl-6-hydroxy-3-cyclohexene-1-carboxylate + CO2 (R08165, EC 2.2.1.9). Catalysed by 2-succinyl-5-enolpyruvyl-6-hydroxy-3-cyclohexene-1-carboxylate synthase: Tfu_1411.
Step 3: 2-Succinyl-5-enolpyruvyl-6-hydroxy-3-cyclohexene-1-carboxylate <=> (1R,6R)-6-Hydroxy-2-succinylcyclohexa-2,4-diene-1-carboxylate. Reaction R08166. No gene is listed for this step.
Step 4: (1R,6R)-6-Hydroxy-2-succinylcyclohexa-2,4-diene-1-carboxylate <=> 2-Succinylbenzoate. 2-Succinylbenzoate + H2O <=> (1R,6R)-6-Hydroxy-2-succinylcyclohexa-2,4-diene-1-carboxylate (R04031, EC 4.2.1.113). Catalysed by o-succinylbenzoate synthase: Tfu_0960, Tfu_1410.
Step 5: 2-Succinylbenzoate <=> 2-Succinylbenzoyl-CoA. ATP + 2-Succinylbenzoate + CoA <=> AMP + Diphosphate + 2-Succinylbenzoyl-CoA (R04030, EC 6.2.1.26). Catalysed by o-succinylbenzoate---CoA ligase: Tfu_1408.
Step 6: 2-Succinylbenzoyl-CoA <=> 1,4-Dihydroxy-2-naphthoyl-CoA. 2-Succinylbenzoyl-CoA <=> 1,4-Dihydroxy-2-naphthoyl-CoA + H2O (R07263, EC 4.1.3.36). Catalysed by naphthoate synthase: Tfu_1409.
Step 7: 1,4-Dihydroxy-2-naphthoyl-CoA <=> 1,4-Dihydroxy-2-naphthoate. Reaction R07262. No gene is listed for this step.
Step 8: 1,4-Dihydroxy-2-naphthoate + all-trans-Polyprenyl diphosphate <=> Demethylmenaquinol. all-trans-Polyprenyl diphosphate + 1,4-Dihydroxy-2-naphthoate <=> Demethylmenaquinol + Diphosphate + CO2 (R10757, EC 2.5.1.74). Catalysed by 1,4-dihydroxy-2-naphthoate polyprenyltransferase: Tfu_0788.
Step 9: Demethylmenaquinol <=> Menaquinol. Demethylmenaquinol + S-Adenosyl-L-methionine <=> Menaquinol + S-Adenosyl-L-homocysteine (R09736, EC 2.1.1.163). Catalysed by demethylmenaquinone methyltransferase / 2-methoxy-6-polyprenyl-1,4-benzoquinol methylase: Tfu_2697.

Shikimate pathway, phosphoenolpyruvate + erythrose-4P => chorismate (module M00022, partly present):
Step 1: Phosphoenolpyruvate + D-Erythrose 4-phosphate <=> 2-Dehydro-3-deoxy-D-arabino-heptonate 7-phosphate. Phosphoenolpyruvate + D-Erythrose 4-phosphate + H2O <=> 2-Dehydro-3-deoxy-D-arabino-heptonate 7-phosphate + Orthophosphate (R01826, EC 2.5.1.54). Catalysed by 3-deoxy-7-phosphoheptulonate synthase: Tfu_2350; 3-deoxy-7-phosphoheptulonate synthase: Tfu_1039.
Step 2: 2-Dehydro-3-deoxy-D-arabino-heptonate 7-phosphate <=> 3-Dehydroquinate. 2-Dehydro-3-deoxy-D-arabino-heptonate 7-phosphate <=> 3-Dehydroquinate + Orthophosphate (R03083, EC 4.2.3.4). Catalysed by 3-dehydroquinate synthase: Tfu_1092.
Step 3: 3-Dehydroquinate <=> 3-Dehydroshikimate. 3-Dehydroquinate <=> 3-Dehydroshikimate + H2O (R03084, EC 4.2.1.10). Catalysed by 3-dehydroquinate dehydratase II: Tfu_1635.
Step 4: 3-Dehydroshikimate <=> Shikimate. Reaction R02413. No gene is listed for this step.
Step 5: Shikimate <=> Shikimate 3-phosphate. ATP + Shikimate <=> ADP + Shikimate 3-phosphate (R02412, EC 2.7.1.71). Catalysed by shikimate kinase: Tfu_1091.
Step 6: Shikimate 3-phosphate <=> 5-O-(1-Carboxyvinyl)-3-phosphoshikimate. Phosphoenolpyruvate + Shikimate 3-phosphate <=> Orthophosphate + 5-O-(1-Carboxyvinyl)-3-phosphoshikimate (R03460, EC 2.5.1.19). Catalysed by 3-phosphoshikimate 1-carboxyvinyltransferase: Tfu_0544.
Step 7: 5-O-(1-Carboxyvinyl)-3-phosphoshikimate <=> Chorismate. 5-O-(1-Carboxyvinyl)-3-phosphoshikimate <=> Chorismate + Orthophosphate (R01714, EC 4.2.3.5). Catalysed by chorismate synthase: Tfu_1090.

Riboflavin biosynthesis, plants and bacteria, GTP => riboflavin/FMN/FAD (module M00125, partly present):
Step 1: GTP <=> 2,5-Diamino-6-(5-phospho-D-ribosylamino)pyrimidin-4(3H)-one. GTP + 4 H2O <=> Formate + 2,5-Diamino-6-(5-phospho-D-ribosylamino)pyrimidin-4(3H)-one + 2 Orthophosphate (R00425, EC 3.5.4.25). Catalysed by 3,4-dihydroxy 2-butanone 4-phosphate synthase / GTP cyclohydrolase II: Tfu_1080.
Step 2: 2,5-Diamino-6-(5-phospho-D-ribosylamino)pyrimidin-4(3H)-one <=> 5-Amino-6-(5'-phosphoribosylamino)uracil. Reaction R03459. No gene is listed for this step.
Step 3: 5-Amino-6-(5'-phosphoribosylamino)uracil <=> 5-Amino-6-(5'-phospho-D-ribitylamino)uracil. Reaction R03458. No gene is listed for this step.
Step 4: 5-Amino-6-(5'-phospho-D-ribitylamino)uracil <=> 5-Amino-6-(1-D-ribitylamino)uracil. Reaction R07280. No gene is listed for this step.
Step 5: New starting compound: D-Ribulose 5-phosphate <=> L-3,4-Dihydroxybutan-2-one 4-phosphate. D-Ribulose 5-phosphate <=> L-3,4-Dihydroxybutan-2-one 4-phosphate + Formate (R07281, EC 4.1.99.12). Catalysed by 3,4-dihydroxy 2-butanone 4-phosphate synthase / GTP cyclohydrolase II: Tfu_1080.
Step 6: 5-Amino-6-(1-D-ribitylamino)uracil + L-3,4-Dihydroxybutan-2-one 4-phosphate <=> 6,7-Dimethyl-8-(D-ribityl)lumazine. 5-Amino-6-(1-D-ribitylamino)uracil + L-3,4-Dihydroxybutan-2-one 4-phosphate <=> 6,7-Dimethyl-8-(D-ribityl)lumazine + 2 H2O + Orthophosphate (R04457, EC 2.5.1.78). Catalysed by 6,7-dimethyl-8-ribityllumazine synthase: Tfu_1081.
Step 7: 6,7-Dimethyl-8-(D-ribityl)lumazine <=> Riboflavin. 2 6,7-Dimethyl-8-(D-ribityl)lumazine <=> Riboflavin + 5-Amino-6-(1-D-ribitylamino)uracil (R00066, EC 2.5.1.9). Catalysed by riboflavin synthase: Tfu_1078.
Step 8: Riboflavin <=> FMN. ATP + Riboflavin <=> ADP + FMN (R00549, EC 2.7.1.26). Catalysed by riboflavin kinase / FMN adenylyltransferase: Tfu_0782.
Step 9: FMN <=> FAD. ATP + FMN <=> Diphosphate + FAD (R00161, EC 2.7.7.2). Catalysed by riboflavin kinase / FMN adenylyltransferase: Tfu_0782.

Ornithine-ammonia cycle (module M00978, partly present):
Step 1: Ammonia <=> L-Glutamine. ATP + L-Glutamate + Ammonia <=> ADP + Orthophosphate + L-Glutamine (R00253, EC 6.3.1.2). Catalysed by glutamine synthetase: Tfu_0982, Tfu_0988.
Step 2: L-Glutamine <=> Carbamoyl phosphate. 2 ATP + L-Glutamine + HCO3- + H2O <=> 2 ADP + Orthophosphate + L-Glutamate + Carbamoyl phosphate (R00575, EC 6.3.5.5). Catalysed by carbamoyl-phosphate synthase large subunit: Tfu_1057; carbamoyl-phosphate synthase small subunit: Tfu_1056.
Step 3: Carbamoyl phosphate <=> L-Citrulline. Carbamoyl phosphate + L-Ornithine <=> Orthophosphate + L-Citrulline (R01398, EC 2.1.3.3). Catalysed by ornithine carbamoyltransferase: Tfu_1992.
